# De Novo Triacylglycerol Biosynthesis TG(20:3(8Z,11Z,14Z)/22:4(7Z,10Z,13Z,16Z)/24:1(15Z)) (SMP0076771, PW077787)

Organism: Bos taurus
Category: Metabolic

## Description
A triglyceride (TG, triacylglycerol, TAG, or triacylglyceride) is an ester derived from glycerol and three fatty acids. Triglycerides are the main constituents of body fat in humans and other animals, as well as vegetable fat. They are also present in the blood to enable the bidirectional transference of adipose fat and blood glucose from the liver, and are a major component of human skin oils (Wikipedia). De novo biosynthesis of triglycerides is also known as the phosphatidic acid pathway, and it is mainly associated with the liver and adipose tissue. All membrane-localized enzymes are coloured dark green in the image. First, dihydroxyacetone phosphate (or glycerone phosphate) from glycolysis is used by the cytosolic enzyme glycerol-3-phosphate dehydrogenase [NAD(+)] to synthesize sn-glycerol 3-phosphate. Second, the mitochondrial outer membrane enzyme glycerol-3-phosphate acyltransferase esterifies an acyl-group to the sn-1 position of sn-glycerol 3-phosphate to form 1-acyl-sn-glycerol 3-phosphate (lysophosphatidic acid or LPA). The next three steps are localized to the endoplasmic reticulum membrane. The enzyme 1-acyl-sn-glycerol-3-phosphate acyltransferase converts LPA into phosphatidic acid (1,2-diacyl-sn-glycerol 3-phosphate) by esterifying an acyl-group to the sn-2 position of the glycerol backbone. Next, magnesium-dependent phosphatidate phosphatase catalyzes the conversion of phosphatidic acid into diacylglycerol. Last, the enzyme diacylglycerol O-acyltransferase synthesizes triacylglycerol from diacylglycerol and a fatty acyl-CoA.

## Reactions
1. NADH + Dihydroxyacetone phosphate + Hydrogen Ion => NAD + Glycerol 3-phosphate; enzyme: Glycerol-3-phosphate dehydrogenase [NAD(+)], cytoplasmic (GPD1)
2. Dihomo-gamma-Linolenoyl-CoA + Glycerol 3-phosphate => Coenzyme A + LPA(20:3(8Z,11Z,14Z)/0:0); enzyme: Dihydroxyacetone phosphate acyltransferase (GNPAT)
3. Transport: LPA(20:3(8Z,11Z,14Z)/0:0) [Mitochondrial Outer Membrane] => LPA(20:3(8Z,11Z,14Z)/0:0) [Endoplasmic Reticulum Membrane]
4. LPA(20:3(8Z,11Z,14Z)/0:0) + Adrenoyl-CoA => Coenzyme A + PA(20:3(8Z,11Z,14Z)/22:4(7Z,10Z,13Z,16Z)); enzyme: 1-acyl-sn-glycerol-3-phosphate acyltransferase alpha (AGPAT1)
5. Water + PA(20:3(8Z,11Z,14Z)/22:4(7Z,10Z,13Z,16Z)) => DG(20:3(8Z,11Z,14Z)/22:4(7Z,10Z,13Z,16Z)/0:0) + Phosphate; enzyme: Lipin 1 (LPIN1)
6. Nervonoyl-CoA + DG(20:3(8Z,11Z,14Z)/22:4(7Z,10Z,13Z,16Z)/0:0) => Coenzyme A + TG(20:3(8Z,11Z,14Z)/22:4(7Z,10Z,13Z,16Z)/24:1(15Z)); enzyme: Diacylglycerol O-acyltransferase 1 (DGAT1)

## Linked pathways
Glycolysis via Dihydroxyacetone phosphate

## Proteins
Glycerol-3-phosphate dehydrogenase [NAD(+)], cytoplasmic (GPD1, Q5EA88); Dihydroxyacetone phosphate acyltransferase (GNPAT, A4IF87); Lipin 1 (LPIN1, E1BPE8); Diacylglycerol O-acyltransferase 1 (DGAT1, Q8MK44); 1-acyl-sn-glycerol-3-phosphate acyltransferase alpha (AGPAT1, Q95JH2)

## Metabolites
Adrenoyl-CoA; Coenzyme A; DG(20:3(8Z,11Z,14Z)/22:4(7Z,10Z,13Z,16Z)/0:0); Dihomo-gamma-Linolenoyl-CoA; Dihydroxyacetone phosphate; Glycerol 3-phosphate; Hydrogen Ion; LPA(20:3(8Z,11Z,14Z)/0:0); NAD; NADH; Nervonoyl-CoA; PA(20:3(8Z,11Z,14Z)/22:4(7Z,10Z,13Z,16Z)); Phosphate; TG(20:3(8Z,11Z,14Z)/22:4(7Z,10Z,13Z,16Z)/24:1(15Z)); Water